AGORA2 Acinetobacter baumannii Naval 18: Phenylalanine metabolism
Organism: Acinetobacter baumannii Naval 18
29 reactions and 31 genes.

1. 3-hydroxycinnamate hydroxylase (3HCINNMH), EC 1.14.13.-
   3-hydroxycinnamic acid + H+ + NADH + O2 => 2,3-dihydroxicinnamic acid + H2O + NAD+  (cytosol)
   Genes: Acinetobacter_baumannii_Naval_18__.RAST.CDS.2330

2. 2,3-dihydroxycinnamate 1,2-dioxygenase (DHCINDO), EC 1.13.11.16
   2,3-dihydroxicinnamic acid + O2 => H+ + 2-hydroxy-6-ketononatrienedioate  (cytosol)
   Genes: Acinetobacter_baumannii_Naval_18__.RAST.CDS.2336

3. 3-(3-hydroxy-phenyl)propionate hydroxylase (3HPPPNH), EC 1.14.13.-
   3-(3-hydroxy-phenyl)propionate + H+ + NADH + O2 => 3-(2,3-Dihydroxyphenyl)propanoate + H2O + NAD+  (cytosol)
   Genes: Acinetobacter_baumannii_Naval_18__.RAST.CDS.2330

4. 2,3-dihydroxypheylpropionate 1,2-dioxygenase (HPPPNDO), EC 1.13.11.16
   3-(2,3-Dihydroxyphenyl)propanoate + O2 => H+ + 2-Hydroxy-6-oxonona-2,4-diene-1,9-dioate  (cytosol)
   Genes: Acinetobacter_baumannii_Naval_18__.RAST.CDS.2336

5. Cinnamate dioxygenase (CINNDO), EC 1.14.12.19, 1.14.12.-
   trans-Cinnamate + H+ + NADH + O2 => cis-3-(3-carboxyethenyl)-3,5-cyclohexadiene-1,2-diol + NAD+  (cytosol)
   Genes: Acinetobacter_baumannii_Naval_18__.RAST.CDS.2340 or Acinetobacter_baumannii_Naval_18__.RAST.CDS.2339

6. 2,3-dihydroxycinnamate dehydrogenase (DHCIND), EC 1.3.1.87
   cis-3-(3-carboxyethenyl)-3,5-cyclohexadiene-1,2-diol + NAD+ => 2,3-dihydroxicinnamic acid + H+ + NADH  (cytosol)
   Genes: Acinetobacter_baumannii_Naval_18__.RAST.CDS.2337

7. 3-deoxy-D-arabino-heptulosonate 7-phosphate synthetase (DDPA), EC 4.1.2.15
   D-Erythrose 4-phosphate + H2O + Phosphoenolpyruvate => 2-Dehydro-3-deoxy-D-arabino-heptonate 7-phosphate + phosphate  (cytosol)
   Genes: (Acinetobacter_baumannii_Naval_18__.RAST.CDS.1699 or Acinetobacter_baumannii_Naval_18__.RAST.CDS.2081) and unknown genes

8. 3-dehydroquinate synthase (DHQS), EC 4.2.3.4
   2-Dehydro-3-deoxy-D-arabino-heptonate 7-phosphate => 3-Dehydroquinate + phosphate  (cytosol)
   Genes: Acinetobacter_baumannii_Naval_18__.RAST.CDS.1469

9. 3-dehydroquinate dehydratase, irreversible (DHQTi), EC 4.2.1.10
   3-Dehydroquinate => 3-Dehydroshikimate + H2O  (cytosol)
   Genes: Acinetobacter_baumannii_Naval_18__.RAST.CDS.2054 or Acinetobacter_baumannii_Naval_18__.RAST.CDS.2206

10. 3-Dehydroshikimate hydro-lyase (DHSKDH), EC 4.2.1.118
   3-Dehydroshikimate => Protocatechuate + H2O  (cytosol)
   Genes: Acinetobacter_baumannii_Naval_18__.RAST.CDS.2053

11. shikimate dehydrogenase (SHK3Dr), EC 1.1.1.25
   3-Dehydroshikimate + H+ + NADPH <=> NADP+ + Shikimate  (cytosol)
   Genes: Acinetobacter_baumannii_Naval_18__.RAST.CDS.1381

12. shikimate kinase (SHKK), EC 2.7.1.71
   ATP + Shikimate => ADP + H+ + Shikimate 5-phosphate  (cytosol)
   Genes: 903897.3.1176_1.peg

13. 3-phosphoshikimate 1-carboxyvinyltransferase (PSCVT), EC 2.5.1.19
   Phosphoenolpyruvate + Shikimate 5-phosphate <=> 5-O-(1-Carboxyvinyl)-3-phosphoshikimate + phosphate  (cytosol)
   Genes: 903897.3.2178_23_6.peg

14. chorismate synthase (CHORS), EC 4.2.3.5
   5-O-(1-Carboxyvinyl)-3-phosphoshikimate => chorismate + phosphate  (cytosol)
   Genes: 903897.3.3014.peg

15. chorismate mutase (CHORM), EC 5.4.99.5
   chorismate => Prephenate  (cytosol)
   Genes: 903897.3.2177_10_13.peg

16. L-arogenate:2-oxoglutarate aminotransferase (LARGNAT), EC 2.6.1.57
   L-Arogenate + Oxaloacetate <=> L-aspartate + Prephenate  (cytosol)
   Genes: 903897.3.106_21.peg or 903897.3.2158_21.peg or 903897.3.2577_21.peg or 903897.3.3098_16.peg or 903897.3.3210_20.peg or 903897.3.4119_21.peg or 903897.3.4134_21.peg or 903897.3.984_21.peg

17. prephenate dehydratase (PPNDH), EC 4.2.1.51
   H+ + Prephenate => CO2 + H2O + keto-phenylpyruvate  (cytosol)
   Genes: 903897.3.2177_10_13.peg

18. Phenylalanine Transaminase (PHETA1), EC 2.6.1.1, 2.6.1.42, 2.6.1.5, 2.6.1.57, 2.6.1.58, 2.6.1.9
   2-Oxoglutarate + L-phenylalanine <=> L-glutamate + keto-phenylpyruvate  (cytosol)
   Genes: 903897.3.106_21.peg or 903897.3.2158_21.peg or 903897.3.2577_21.peg or 903897.3.3098_16.peg or 903897.3.3210_20.peg or 903897.3.4119_21.peg or 903897.3.4134_21.peg or 903897.3.984_21.peg

19. Phenylpyruvate:Oxygen Oxidoreductase (Hydroxylating, Decarboxylating) (PPOR), EC 1.13.11.27
   O2 + keto-phenylpyruvate => 2-Hydroxyphenylacetate + CO2  (cytosol)
   Genes: Acinetobacter_baumannii_Naval_18__.RAST.CDS.3105

20. Melilotate 3-monooxygenase (MELTOX), EC 1.14.13.4
   H+ + Melilotate + NADH + O2 => 3-(2,3-Dihydroxyphenyl)propanoate + H2O + NAD+  (cytosol)
   Genes: Acinetobacter_baumannii_Naval_18__.RAST.CDS.2330

21. 2-oxopent-4-enoate hydratase (OP4ENH), EC 4.2.1.80
   H2O + 2-Oxopent-4-enoate => 4-Hydroxy-2-oxopentanoate  (cytosol)
   Genes: Acinetobacter_baumannii_Naval_18__.RAST.CDS.2346

22. 4-hydroxy-2-oxopentanoate aldolase (HOPNTAL), EC 4.1.3.39
   4-Hydroxy-2-oxopentanoate => Acetaldehyde + Pyruvate  (cytosol)
   Genes: Acinetobacter_baumannii_Naval_18__.RAST.CDS.2344

23. Phenylpropanoate Dioxygenase (PPPNDO), EC 1.14.12.19
   H+ + NADH + O2 + Phenylpropanoate => cis-3-(3-carboxyethyl)-3,5-cyclohexadiene-1,2-diol + NAD+  (cytosol)
   Genes: Acinetobacter_baumannii_Naval_18__.RAST.CDS.2340 or Acinetobacter_baumannii_Naval_18__.RAST.CDS.2339 or (Acinetobacter_baumannii_Naval_18__.RAST.CDS.2338 and unknown gene)

24. 2,3-dihydroxyphenylpropionate dehydrogenase (DHPPD), EC 1.3.1.87
   cis-3-(3-carboxyethyl)-3,5-cyclohexadiene-1,2-diol + NAD+ => 3-(2,3-Dihydroxyphenyl)propanoate + H+ + NADH  (cytosol)
   Genes: Acinetobacter_baumannii_Naval_18__.RAST.CDS.2337

25. Quinate:pyrroloquinoline-quinone 5-oxidoreductase (QUIDH), EC 1.1.99.25
   Pyrroloquinoline-quinone + Quinate => 3-Dehydroquinate + Reduced pyrroloquinoline-quinone  (cytosol)
   Genes: Acinetobacter_baumannii_Naval_18__.RAST.CDS.2051

26. Phenylacetaldehyde:NAD+ Oxidoreductase Phenylalanine Metabolism Styrene Degradation (r0545), EC 1.2.1.5
   H2O + NAD+ + phenylacetaldehyde => 2 H+ + NADH + phenylacetate  (cytosol)
   Genes: Acinetobacter_baumannii_Naval_18__.RAST.CDS.2023

27. Phenylacetate Coenzyme A Ligase (PACCOAL), EC 6.2.1.30
   ATP + CoA + phenylacetate => AMP + phenylacetyl-CoA(4-) + Diphosphate  (cytosol)
   Genes: Acinetobacter_baumannii_Naval_18__.RAST.CDS.4136

28. predicted multicomponent oxygenase/reductase subunit for phenylacetic acid degradation (PHACOAO), EC 1.14.13.149
   H2O + O2 + phenylacetyl-CoA(4-) => cis-dihydrodiol derivative of phenylacetyl-CoA  (cytosol)

29. Beta-ketoadipyl-CoA thiolase (KACOAT2), EC 2.3.1.16
   CoA + cis-dihydrodiol derivative of phenylacetyl-CoA + H2O => Acetyl-CoA + 3-hydroxyadipyl-CoA  (cytosol)